lane122s000518_bin.1.p (franciscozorrilla/soil_auxo): ATP-driven transport
Organism: an organism or community that the file does not name
5 reactions and 6 genes.
The model file names no subsystems; reactions are grouped by the subsystem or pathway that their identifiers have in BiGG, VMH, KEGG or MetaCyc, so a group may be only a fragment of its pathway.

- L-Arginine [extracellular space] + ATP [cytosol] + H2O [cytosol] -> ADP [cytosol] + L-Arginine [cytosol] + H+ [cytosol] + Phosphate [cytosol]. L-arginine transport via ABC system (EC 3.6.3.21), encoded by NODE_15_length_143756_cov_121_829537_20.
- ATP [cytosol] + H2O [cytosol] + L-Lysine [extracellular space] -> ADP [cytosol] + H+ [cytosol] + L-Lysine [cytosol] + Phosphate [cytosol]. L-lysine transport via ABC system (EC 3.6.3.21), no gene assigned.
- ATP [cytosol] + H2O [cytosol] + Raffinose [extracellular space] -> ADP [cytosol] + H+ [cytosol] + Phosphate [cytosol] + Raffinose [cytosol]. Raffinose transport via ABC system (import), encoded by NODE_23_length_59425_cov_127_274769_12 and NODE_23_length_59425_cov_127_274769_13.
- ATP [cytosol] + H2O [cytosol] + L-Threonine [extracellular space] -> ADP [cytosol] + H+ [cytosol] + Phosphate [cytosol] + L-Threonine [cytosol]. L-threonine transport via ABC system, encoded by NODE_13_length_166514_cov_121_423716_66 and NODE_14_length_144254_cov_135_226811_105 and NODE_14_length_144254_cov_135_226811_106.
- ATP [cytosol] + H2O [cytosol] + L-Tryptophan [extracellular space] -> ADP [cytosol] + H+ [cytosol] + Phosphate [cytosol] + L-Tryptophan [cytosol]. TRPabc, no gene assigned.